One subsystem of EMBL GEMs Arcobacter cryaerophilus L406, a genome-scale metabolic model of Arcobacter cryaerophilus L406: 58 reactions and 31 genes.
The model file names no subsystems; reactions are grouped by the subsystem or pathway that their identifiers have in BiGG, VMH, KEGG or MetaCyc, so a group may be only a fragment of its pathway.

1. Adenylate kinase, EC 2.7.4.3
   AMP + ATP <-> 2 ADP  (cytosol)
   Genes: WP_066218638.1 or WP_066218642.1

2. Adentylate kinase (GTP), EC 2.7.4.4
   AMP + GTP <-> ADP + GDP  (cytosol)
   Genes: WP_066218638.1

3. Adenylate cyclase, EC 4.6.1.1
   ATP -> CAMP + Diphosphate  (cytosol)
   Genes: WP_066222329.1

4. 3',5'-cyclic-nucleotide phosphodiesterase, EC 3.1.4.53
   CAMP + H2O -> AMP + H+  (cytosol)
   Genes: WP_066221654.1

5. Ap4A synthetase, EC 2.7.7
   2 ATP + H+ -> P1,P4-Bis(5'-adenosyl) tetraphosphate + Diphosphate  (cytosol)
   Genes: WP_066218226.1

6. Ap4A hydrolase, EC 3.6.1.41
   P1,P4-Bis(5'-adenosyl) tetraphosphate + H2O -> 2 ADP + 2 H+  (cytosol)
   Genes: WP_066220297.1

7. ATP amine hydrolysis (spontaneous), EC 3.5.4.18
   ATP + H+ + H2O -> ITP + Ammonium  (cytosol)
   Genes: none (spontaneous)

8. Adentylate kinase (ITP)
   AMP + ITP <-> ADP + IDP  (cytosol)
   Genes: WP_066218638.1

9. Nucleoside triphosphate pyrophosphorylase (itp), EC 3.6.1.8
   H2O + ITP -> H+ + IMP + Diphosphate  (cytosol)
   Genes: WP_066219767.1

10. 5'-nucleotidase (IMP), EC 3.1.3.5
   H2O + IMP -> Inosine + Phosphate  (cytosol)
   Genes: WP_066221344.1

11. Insosine kinase, EC 2.7.1.73
   ATP + Inosine -> ADP + H+ + IMP  (cytosol)

12. Deoxyadenylate kinase, EC 2.7.4.3
   ATP + DAMP <-> ADP + DADP  (cytosol)
   Genes: WP_066218638.1 or WP_066218642.1 or WP_082762642.1

13. Nucleoside-diphosphate kinase (ATP:dADP), EC 2.7.4.6
   ATP + DADP <-> ADP + DATP  (cytosol)
   Genes: WP_066167862.1 or WP_066218638.1

14. Diguanylate cyclase
   2 GTP -> 2 Diphosphate + Cyclic diguanosine monophosphate  (cytosol)
   Genes: WP_066218752.1 or WP_066219353.1 or WP_066219416.1 or WP_066220430.1 or WP_066221654.1 or WP_066222403.1 or WP_066222817.1 or WP_066223069.1 or WP_066223074.1 or WP_082762627.1

15. GTP amine hydrolysis (spontaneous)
   GTP + H+ + H2O -> Ammonium + XTP  (cytosol)
   Genes: none (spontaneous)

16. Nucleoside triphosphate pyrophosphorylase (xtp), EC 3.6.1.66
   H2O + XTP -> H+ + Diphosphate + Xanthosine 5'-phosphate  (cytosol)
   Genes: WP_066219767.1

17. 5'-nucleotidase (XMP), EC 3.1.3.5
   H2O + Xanthosine 5'-phosphate -> Phosphate + Xanthosine  (cytosol)
   Genes: WP_066221344.1

18. Purine-nucleoside phosphorylase (Xanthosine), EC 2.4.2.1
   Phosphate + Xanthosine <-> Alpha-D-Ribose 1-phosphate + Xanthine  (cytosol)

19. Purine-nucleoside phosphorylase (Adenosine), EC 2.4.2.1
   Adenosine + Phosphate <-> Adenine + Alpha-D-Ribose 1-phosphate  (cytosol)

20. Adenine phosphoribosyltransferase, EC 2.4.2.8
   Adenine + 5-Phospho-alpha-D-ribose 1-diphosphate -> AMP + Diphosphate  (cytosol)
   Genes: WP_082762624.1

21. Xanthine phosphoribosyltransferase, EC 2.4.2.8
   5-Phospho-alpha-D-ribose 1-diphosphate + Xanthine -> Diphosphate + Xanthosine 5'-phosphate  (cytosol)
   Genes: WP_081560238.1

22. Guanine phosphoribosyltransferase, EC 2.4.2.8
   Guanine + 5-Phospho-alpha-D-ribose 1-diphosphate -> GMP + Diphosphate  (cytosol)
   Genes: WP_081560238.1

23. Guanylate kinase (GMP:ATP), EC 2.7.4.8
   ATP + GMP <-> ADP + GDP  (cytosol)
   Genes: WP_082762639.1

24. 5'-nucleotidase (GMP), EC 3.1.3.5
   GMP + H2O -> Guanosine + Phosphate  (cytosol)
   Genes: WP_066221344.1

25. Guanosine kinase, EC 2.7.1.73
   ATP + Guanosine -> ADP + GMP + H+  (cytosol)

26. Hypoxanthine phosphoribosyltransferase (Hypoxanthine), EC 2.4.2.8
   Hypoxanthine + 5-Phospho-alpha-D-ribose 1-diphosphate -> IMP + Diphosphate  (cytosol)
   Genes: WP_081560238.1

27. Linear diguanylate phosphodiesterase
   H2O + 5-Phosphoguanylyl(3->5)guanosine -> 2 GMP + H+  (cytosol)

28. Nucleoside-diphosphate kinase (ATP:GDP), EC 2.7.4.6
   ATP + GDP <-> ADP + GTP  (cytosol)
   Genes: WP_066167862.1 or WP_066218638.1

29. Nucleoside-diphosphate kinase (ATP:UDP), EC 2.7.4.6
   ATP + UDP <-> ADP + UTP  (cytosol)
   Genes: WP_066167862.1 or WP_066218638.1

30. Ribonucleoside triphosphate reductase  UTP, EC 1.17.4.2
   Reduced thioredoxin + UTP -> DUTP + H2O + Oxidized thioredoxin  (cytosol)
   Genes: WP_066222952.1

31. Nucleoside-diphosphate kinase (ATP:dUDP), EC 2.7.4.6
   ATP + DUDP <-> ADP + DUTP  (cytosol)
   Genes: WP_066167862.1 or WP_066218638.1

32. Nucleoside-diphosphate kinase (ATP:CDP), EC 2.7.4.6
   ATP + CDP <-> ADP + CTP  (cytosol)
   Genes: WP_066167862.1 or WP_066218638.1

33. Ribonucleoside triphosphate reductase  CTP, EC 1.17.4.2
   CTP + Reduced thioredoxin -> DCTP + H2O + Oxidized thioredoxin  (cytosol)
   Genes: WP_066222952.1

34. Nucleoside-diphosphate kinase (ATP:dCDP), EC 2.7.4.6
   ATP + DCDP <-> ADP + DCTP  (cytosol)
   Genes: WP_066167862.1 or WP_066218638.1

35. Nicotinate-nucleotide adenylyltransferase, EC 2.7.7.18
   ATP + H+ + Nicotinate D-ribonucleotide <-> Deamino-NAD+ + Diphosphate  (cytosol)
   Genes: WP_066222105.1

36. 5'-nucleotidase (UMP), EC 3.1.3.5
   H2O + UMP -> Phosphate + Uridine  (cytosol)
   Genes: WP_066221344.1

37. 5'-nucleotidase (CMP), EC 3.1.3.91
   CMP + H2O -> Cytidine + Phosphate  (cytosol)
   Genes: WP_066221344.1

38. 5'-nucleotidase (AMP), EC 3.1.3.5
   AMP + H2O -> Adenosine + Phosphate  (cytosol)
   Genes: WP_066221344.1

39. Adenosine deaminase, EC 3.5.4.4
   Adenosine + H+ + H2O -> Inosine + Ammonium  (cytosol)
   Genes: WP_066219454.1

40. Adenosine kinase, EC 2.7.1.74
   Adenosine + ATP -> ADP + AMP + H+  (cytosol)
   Genes: WP_066218638.1

41. Nucleoside triphosphate pyrophosphorylase (gtp), EC 3.6.1.8
   GTP + H2O -> GMP + H+ + Diphosphate  (cytosol)
   Genes: WP_066222489.1

42. Pyruvate kinase(2), EC 2.7.1.40
   H+ + Phosphoenolpyruvate + UDP -> Pyruvate + UTP  (cytosol)
   Genes: WP_066222034.1

43. Pyruvate kinase(3), EC 2.7.1.40
   GDP + H+ + Phosphoenolpyruvate -> GTP + Pyruvate  (cytosol)
   Genes: WP_066222034.1

44. Pyruvate kinase(4), EC 2.7.1.40
   CDP + H+ + Phosphoenolpyruvate -> CTP + Pyruvate  (cytosol)
   Genes: WP_066222034.1

45. Ribonucleoside-diphosphate reductase (ADP), EC 1.17.4.1
   ADP + Reduced thioredoxin -> DADP + H2O + Oxidized thioredoxin  (cytosol)
   Genes: WP_066220804.1 and WP_066220807.1

46. Ribonucleoside-diphosphate reductase (GDP), EC 1.17.4.1
   GDP + Reduced thioredoxin -> DGDP + H2O + Oxidized thioredoxin  (cytosol)
   Genes: WP_066220804.1 and WP_066220807.1

47. Deoxyguanylate kinase (dGMP:ATP), EC 2.7.4.8
   ATP + DGMP <-> ADP + DGDP  (cytosol)
   Genes: WP_082762639.1

48. Nucleoside-diphosphate kinase (ATP:dGDP), EC 2.7.4.6
   ATP + DGDP <-> ADP + DGTP  (cytosol)
   Genes: WP_066167862.1 or WP_066218638.1

49. Nucleoside triphosphate pyrophosphorylase (dgtp), EC 3.6.1.19
   DGTP + H2O -> DGMP + H+ + Diphosphate  (cytosol)
   Genes: WP_066222489.1

50. Ribonucleoside-diphosphate reductase (CDP), EC 1.17.4.1
   CDP + Reduced thioredoxin -> DCDP + H2O + Oxidized thioredoxin  (cytosol)
   Genes: WP_066220804.1 and WP_066220807.1

51. Ribonucleoside-diphosphate reductase (UDP), EC 1.17.4.1
   Reduced thioredoxin + UDP -> DUDP + H2O + Oxidized thioredoxin  (cytosol)
   Genes: WP_066220804.1 and WP_066220807.1

52. Uridylate kinase (dUMP), EC 2.7.4.9
   ATP + DUMP <-> ADP + DUDP  (cytosol)
   Genes: WP_066220744.1

53. Ribonucleoside triphosphate reductase  ATP, EC 1.17.4.2
   ATP + Reduced thioredoxin -> DATP + H2O + Oxidized thioredoxin  (cytosol)
   Genes: WP_066222952.1

54. Ribonucleoside triphosphate reductase  GTP, EC 1.17.4.2
   GTP + Reduced thioredoxin -> DGTP + H2O + Oxidized thioredoxin  (cytosol)
   Genes: WP_066222952.1

55. Thymidine kinase (ATP:thymidine), EC 2.7.1.21
   ATP + Thymidine -> ADP + DTMP + H+  (cytosol)
   Genes: WP_066220744.1

56. DTMP kinase, EC 2.7.4.9
   ATP + DTMP <-> ADP + DTDP  (cytosol)
   Genes: WP_066220744.1

57. Nucleoside-diphosphate kinase (ATP:dTDP), EC 2.7.4.6
   ATP + DTDP <-> ADP + DTTP  (cytosol)
   Genes: WP_066167862.1 or WP_066218638.1

58. UMP kinase, EC 2.7.4.4
   ATP + UMP <-> ADP + UDP  (cytosol)
   Genes: WP_066153209.1

Genes: WP_066219454.1, WP_066218638.1, WP_066218642.1, WP_066222329.1, WP_082762624.1, WP_066220297.1, WP_066218226.1, WP_082762642.1, WP_082762639.1, WP_066218752.1, WP_066219353.1, WP_066219416.1, WP_066220430.1, WP_066221654.1, WP_066222403.1, WP_066222817.1, WP_066223069.1, WP_066223074.1, WP_082762627.1, WP_066220744.1, WP_081560238.1, WP_066167862.1, WP_066222105.1, WP_066221344.1, WP_066222489.1, WP_066219767.1, WP_066222034.1, WP_066220804.1, WP_066220807.1, WP_066222952.1, WP_066153209.1

Subsystem: Nucleotide Salvage Pathway